Terpenoid backbone biosynthesis in Delftia acidovorans
Subsystem of Delftia acidovorans SPH-1 (cgj-tang/MAMBO_MCMC_run), a genome-scale metabolic model of Delftia acidovorans. It holds 9 reactions and 12 genes.
The model file names no subsystems; reactions are grouped by the subsystem or pathway that their identifiers have in BiGG, VMH, KEGG or MetaCyc, so a group may be only a fragment of its pathway.

reaction | equation | compartment | EC | gene rule | PMID
4-hydroxy-3-methylbut-2-enyl diphosphate reductase (NADP), reversible | 1-hydroxy-2-methyl-2-(E)-butenyl 4-diphosphate + proton + Nicotinamide adenine dinucleotide phosphate - reduced <-> Dimethylallyl diphosphate + Water + Nicotinamide adenine dinucleotide phosphate | cytosol | 1.17.1.2 | g.1274.peg.1701 | -
1-deoxy-D-xylulose reductoisomerase, reversible | 1-deoxy-D-xylulose 5-phosphate + proton + Nicotinamide adenine dinucleotide phosphate - reduced <-> 2-C-methyl-D-erythritol 4-phosphate + Nicotinamide adenine dinucleotide phosphate | cytosol | 1.1.1.267 | g.1274.peg.4017 | -
Hydroxymethylglutaryl-CoA lyase | Hydroxymethylglutaryl-CoA -> acetoacetate + Acetyl-CoA | cytosol | 4.1.3.4 | g.1274.peg.5258 or g.1274.peg.2614 or g.1274.peg.2859 or g.1274.peg.2154 or g.1274.peg.2734 or g.1274.peg.2933 | -
isopentenyl-diphosphateNAD(P)+ oxidoreductase | 1-hydroxy-2-methyl-2-(E)-butenyl 4-diphosphate + proton + Nicotinamide adenine dinucleotide phosphate - reduced -> Water + Isopentenyl diphosphate + Nicotinamide adenine dinucleotide phosphate | cytosol | 1.17.1.2 | g.1274.peg.1701 | -
geranylgeranyltranstransferase | 2-trans,6-trans,10-trans-geranylgeranyl diphosphate(3-) + Isopentenyl diphosphate -> all-trans-Pentaprenyl diphosphate + Diphosphate | cytosol | 2.5.1.81 | g.1274.peg.1397 or g.1274.peg.5294 | -
trans-pentaprenyltranstransferase | Isopentenyl diphosphate + all-trans-Pentaprenyl diphosphate -> all-trans-Hexaprenyl diphosphate + Diphosphate | cytosol | 2.5.1.90 | g.1274.peg.5294 or g.1274.peg.1397 | -
all-trans-Heptaprenyltransferase | all-trans-Heptaprenyl diphosphate + Isopentenyl diphosphate -> all-trans-Octaprenyl diphosphate + Diphosphate | cytosol | 2.5.1.90 | g.1274.peg.5294 or g.1274.peg.1397 | -
geranylgeranyltransferase | Prephytoene diphosphate <-> Phytoene + Diphosphate | cytosol | 2.5.1.32 | g.1274.peg.1573 or g.1274.peg.1546 | -
geranylgeranyltransferase | Prephytoene diphosphate <-> 15-cis-Phytoene + Diphosphate | cytosol | 2.5.1.32 | g.1274.peg.1546 or g.1274.peg.1573 | -